One subsystem of JX_bin_16_pep (JianfengLiu1/Biohydrogen_GEMs_iMeta), a genome-scale metabolic model of an organism or community that the file does not name: 3 reactions and 4 genes.
The model file names no subsystems; reactions are grouped by the subsystem or pathway that their identifiers have in BiGG, VMH, KEGG or MetaCyc, so a group may be only a fragment of its pathway.

1. Aconitate hydratase, EC 4.2.1.3
   Citrate <=> Isocitrate  (cytosol)
   Genes: JX_bin_16_GM001524 and JX_bin_16_GM001525

2. Isocitrate dehydrogenase (NADP), EC 1.1.1.42
   Isocitrate + NADP+ <=> 2-Oxoglutarate + CO2 + NADPH  (cytosol)
   Genes: JX_bin_16_GM001526

3. 2-Oxogluterate dehydrogenase, EC 1.2.1.52, 1.2.4.2, 1.8.1.4, 2.3.1.61
   2-Oxoglutarate + CoA + NAD+ => CO2 + NADH + Succinyl-CoA  (cytosol)
   Genes: JX_bin_16_GM000160

Genes: JX_bin_16_GM001524, JX_bin_16_GM001525, JX_bin_16_GM000160, JX_bin_16_GM001526

Subsystem: Citric Acid Cycle